One subsystem of The Consensus Genome-Scale Metabolic Model of Yeast (hongzhonglu/digital_cell_course), a genome-scale metabolic model of Saccharomyces cerevisiae S288C: 4 reactions and 3 genes.

1. aldehyde dehydrogenase (3-aminopropanal, NAD), EC 1.2.1.3
   3-aminopropanal + H2O + NAD => beta-alanine + 2 H+ + NADH  (cytoplasm)
   Genes: HFD1 or ALD3 or ALD2
   Evidence: PMID 12586697
   KEGG R00904; MetaNetX MNXR95748

2. beta-alanine:2-oxoglutarate aminotransferase, EC 2.6.1.19, 2.6.1.55
   2-oxoglutarate + beta-alanine <=> L-glutamate + 3-oxopropanoate  (cytoplasm)
   KEGG R00908; MetaNetX MNXR95862
   Note: metabolites observed in metabolomics data (PR #156)

3. 3-Oxopropanoate:NAD+ oxidoreductase (decarboxylating, CoA-acetylating), EC 1.2.1.-, 1.2.1.18, 1.2.1.27
   CoA + NAD + 3-oxopropanoate => acetyl-CoA + CO2 + NADH  (cytoplasm)
   KEGG R00705; MetaNetX MNXR101665
   Note: metabolites observed in metabolomics data (PR #156)

4. 3-Oxopropanoate:NADP+ oxidoreductase (decarboxylating, CoA-acetylating), EC 1.2.1.-, 1.2.1.18
   CoA + NADP(+) + 3-oxopropanoate => acetyl-CoA + CO2 + NADPH  (cytoplasm)
   KEGG R00706; MetaNetX MNXR106650
   Note: metabolites observed in metabolomics data (PR #156)

Genes: HFD1, ALD3, ALD2

Subsystem: Beta-alanine metabolism